A KEGG organism pathway
Organism: Rousettus aegyptiacus (Egyptian rousette) (Eukaryotes > Animals > Mammals > Chiroptera) (part 6 of 15)
Projected from a reference pathway through KEGG orthologs, so not all of it need apply to this organism.

Reaction sequence 74:
Step 3: 1-Acylglycerol <=> Glycerol. 1-Acylglycerol + H2O <=> Glycerol + Fatty acid (R01351, EC 3.1.1.23). Catalysed by acylglycerol lipase: MGLL (107498621); abhydrolase domain-containing protein 16A: ABHD16A (107498483).

Reaction sequence 75:
Step 1: Propanoyl-CoA <=> (S)-Methylmalonyl-CoA. ATP + Propanoyl-CoA + HCO3- <=> ADP + Orthophosphate + (S)-Methylmalonyl-CoA (R01859, EC 6.4.1.3). Catalysed by propionyl-CoA carboxylase alpha subunit: PCCA (107499195); propionyl-CoA carboxylase beta subunit: PCCB (107508499).
Step 2: (S)-Methylmalonyl-CoA <=> (R)-Methylmalonyl-CoA. (R)-Methylmalonyl-CoA <=> (S)-Methylmalonyl-CoA (R02765, EC 5.1.99.1). Catalysed by methylmalonyl-CoA/ethylmalonyl-CoA epimerase: MCEE (107515771).
Step 3: (R)-Methylmalonyl-CoA <=> Succinyl-CoA (R00833, EC 5.4.99.2). Catalysed by methylmalonyl-CoA mutase: MMUT (107506872).

Reaction sequence 76:
Step 1: Choline <=> Betaine aldehyde. Choline + Acceptor <=> Betaine aldehyde + Reduced acceptor (R01025, EC 1.1.99.1). Catalysed by choline dehydrogenase: CHDH (107516537).
Step 2: Betaine aldehyde <=> Betaine. Betaine aldehyde + NAD+ + H2O <=> Betaine + NADH + 2 H+ (R02565, EC 1.2.1.8). Catalysed by aldehyde dehydrogenase family 7 member A1: ALDH7A1. Alternatively: Betaine aldehyde + NADP+ + H2O <=> Betaine + NADPH + 2 H+ (R02566, EC 1.2.1.8). Catalysed by aldehyde dehydrogenase family 7 member A1: ALDH7A1.

Reaction sequence 77:
Step 1: Lactosylceramide <=> GM3. CMP-N-acetylneuraminate + Lactosylceramide <=> CMP + GM3 (R05937, EC 2.4.3.9). Catalysed by lactosylceramide alpha-2,3-sialyltransferase (sialyltransferase 9): ST3GAL5 (107506062).
Step 2: GM3 <=> GD3. CMP-N-acetylneuraminate + GM3 <=> CMP + GD3 (R05940, EC 2.4.3.8). Catalysed by alpha-N-acetylneuraminate alpha-2,8-sialyltransferase (sialyltransferase 8A): ST8SIA1 (107508581).
Step 3: GD3 <=> GT3. CMP-N-acetylneuraminate + GD3 <=> CMP + GT3 (R05947, EC 2.4.3.8). Catalysed by alpha-N-acetyl-neuraminate alpha-2,8-sialyltransferase (sialyltransferase 8E): ST8SIA5 (107512655); alpha-N-acetylneuraminate alpha-2,8-sialyltransferase (sialyltransferase 8A): ST8SIA1.

Reaction sequence 78:
Step 1: Choline <=> Choline phosphate. ATP + Choline <=> ADP + Choline phosphate (R01021, EC 2.7.1.32). Catalysed by choline/ethanolamine kinase: CHKB (107500270), CHKA (107503489).
Step 2: Choline phosphate <=> CDP-choline. CTP + Choline phosphate <=> Diphosphate + CDP-choline (R01890, EC 2.7.7.15). Catalysed by choline-phosphate cytidylyltransferase: PCYT1B (107498343), PCYT1A (107505263).
Step 3: CDP-choline <=> Phosphatidylcholine. CDP-choline + 1,2-Diacyl-sn-glycerol <=> CMP + Phosphatidylcholine (R01321, EC 2.7.8.2). Catalysed by diacylglycerol cholinephosphotransferase: CHPT1 (107501169); choline/ethanolamine phosphotransferase: CEPT1 (107516123).

Reaction sequence 79:
Step 1: Phosphatidylethanolamine <=> Phosphatidyl-N-methylethanolamine. S-Adenosyl-L-methionine + Phosphatidylethanolamine <=> S-Adenosyl-L-homocysteine + Phosphatidyl-N-methylethanolamine (R02056, EC 2.1.1.17). Catalysed by phosphatidylethanolamine/phosphatidyl-N-methylethanolamine N-methyltransferase: PEMT (107511100).
Step 2: Phosphatidyl-N-methylethanolamine <=> Phosphatidyl-N-dimethylethanolamine. S-Adenosyl-L-methionine + Phosphatidyl-N-methylethanolamine <=> S-Adenosyl-L-homocysteine + Phosphatidyl-N-dimethylethanolamine (R03424, EC 2.1.1.71). Catalysed by phosphatidylethanolamine/phosphatidyl-N-methylethanolamine N-methyltransferase: PEMT.
Step 3: Phosphatidyl-N-dimethylethanolamine <=> Phosphatidylcholine. S-Adenosyl-L-methionine + Phosphatidyl-N-dimethylethanolamine <=> S-Adenosyl-L-homocysteine + Phosphatidylcholine (R01320, EC 2.1.1.71). Catalysed by phosphatidylethanolamine/phosphatidyl-N-methylethanolamine N-methyltransferase: PEMT.

Reaction sequence 80:
Step 1: Ethanolamine <=> Ethanolamine phosphate. ATP + Ethanolamine <=> ADP + Ethanolamine phosphate (R01468, EC 2.7.1.82). Catalysed by ethanolamine kinase: ETNK2 (107508225), ETNK1 (107508584); choline/ethanolamine kinase: CHKB, CHKA.
Step 2: Ethanolamine phosphate <=> CDP-ethanolamine. CTP + Ethanolamine phosphate <=> Diphosphate + CDP-ethanolamine (R02038, EC 2.7.7.14). Catalysed by ethanolamine-phosphate cytidylyltransferase: PCYT2 (107520270).
Step 3: CDP-ethanolamine <=> Phosphatidylethanolamine. CDP-ethanolamine + 1,2-Diacyl-sn-glycerol <=> CMP + Phosphatidylethanolamine (R02057, EC 2.7.8.1). Catalysed by ethanolaminephosphotransferase: SELENOI (107505205); choline/ethanolamine phosphotransferase: CEPT1.

Reaction sequence 81 (genes listed for only part of it):
Step 1: D-Glucose 1-phosphate <=> UDP-glucose. Reaction R00289 (UGP2), as in step 1 of reaction sequence 26.
Step 2: UDP-glucose <=> Amylose. UDP-glucose + Amylose <=> UDP + Amylose (R00292, EC 2.4.1.11). Catalysed by glycogen synthase: GYS1 (107498829), GYS2 (107508574); glycogenin: GYG1 (107513415), GYG2 (107518016).
Step 3: From the substrate of step 1: D-Glucose 1-phosphate <=> ADP-glucose. Reaction R00948. No gene is listed for this step.
Step 4: ADP-glucose <=> Amylose. Reaction R02421. No gene is listed for this step.
Step 5: Amylose <=> Starch (R02110, EC 2.4.1.18). Catalysed by 1,4-alpha-glucan branching enzyme: GBE1 (107510423).

Reaction sequence 82:
Step 1: Octanoyl-[acp] <=> [Glycine cleavage system H]-N6-octanoyl-L-lysine. Octanoyl-[acp] + Glycine cleavage system H <=> [Glycine cleavage system H]-N6-octanoyl-L-lysine + Acyl-carrier protein (R12428, EC 2.3.1.181). Catalysed by lipoyl(octanoyl) transferase 2: LIPT2 (107519124).
Step 2: [Glycine cleavage system H]-N6-octanoyl-L-lysine <=> Dihydrolipoylprotein. [Glycine cleavage system H]-N6-octanoyl-L-lysine + [Fe-S] cluster scaffold protein carrying a [4Fe-4S]2+ cluster + 2 S-Adenosyl-L-methionine + 2 Reduced [2Fe-2S] ferredoxin + 8 H+ <=> Dihydrolipoylprotein + [Fe-S] cluster scaffold protein + 2 Hydrogen sulfide + 4 Fe2+ + 2 L-Methionine + 2 5'-Deoxyadenosine + 2 Oxidized [2Fe-2S] ferredoxin (R12424, EC 2.8.1.8). Catalysed by lipoyl synthase: LIAS (107497766).
Step 3: Dihydrolipoylprotein <=> Enzyme N6-(dihydrolipoyl)lysine. Dihydrolipoylprotein + Lipoyl-carrier protein E2 <=> Glycine cleavage system H + Enzyme N6-(dihydrolipoyl)lysine (R12432, EC 2.3.1.204). Catalysed by lipoyltransferase 1: LIPT1 (107517018).

Reaction sequence 83:
Step 1: Betaine <=> N,N-Dimethylglycine. Betaine + L-Homocysteine <=> N,N-Dimethylglycine + L-Methionine (R02821, EC 2.1.1.5). Catalysed by betaine-homocysteine S-methyltransferase: BHMT (107497234).
Step 2: N,N-Dimethylglycine <=> Sarcosine. N,N-Dimethylglycine + Tetrahydrofolate + Electron-transferring flavoprotein <=> Sarcosine + 5,10-Methylenetetrahydrofolate + Reduced electron-transferring flavoprotein (R01565, EC 1.5.8.4). Catalysed by dimethylglycine dehydrogenase: DMGDH (107497232).
Step 3: Sarcosine <=> Glycine. Sarcosine + Tetrahydrofolate + Electron-transferring flavoprotein <=> Glycine + 5,10-Methylenetetrahydrofolate + Reduced electron-transferring flavoprotein (R00611, EC 1.5.8.3). Catalysed by sarcosine dehydrogenase: SARDH (107506266).

Reaction sequence 84:
Step 1: D-Mannose <=> D-Mannose 6-phosphate. ATP + D-Mannose <=> ADP + D-Mannose 6-phosphate (R01326, EC 2.7.1.1). Catalysed by hexokinase: HK2, HK1, HKDC1, HK3.
Step 2: D-Mannose 6-phosphate <=> D-Mannose 1-phosphate (R01818, EC 5.4.2.8). Catalysed by phosphomannomutase: PMM1 (107505583), PMM2 (107515373).
Step 3: D-Mannose 1-phosphate <=> GDP-mannose. GTP + D-Mannose 1-phosphate <=> Diphosphate + GDP-mannose (R00885, EC 2.7.7.13). Catalysed by mannose-1-phosphate guanylyltransferase: GMPPB (107513360), GMPPA (107516775).

Reaction sequence 85 (genes listed for only part of it):
Step 1: Putrescine <=> N-Acetylputrescine. Reaction R01156. No gene is listed for this step.
Step 2: N-Acetylputrescine <=> N4-Acetylaminobutanal. N-Acetylputrescine + H2O + Oxygen <=> N4-Acetylaminobutanal + Ammonia + Hydrogen peroxide (R04025, EC 1.4.3.4). Catalysed by monoamine oxidase: 107498765, 107498766, MAOB (107506380).
Step 3: N4-Acetylaminobutanal <=> 4-Acetamidobutanoate. N4-Acetylaminobutanal + NAD+ + H2O <=> 4-Acetamidobutanoate + NADH + H+ (R05050, EC 1.2.1.3). Catalysed by aldehyde dehydrogenase (NAD+): ALDH16A1 (107498816), ALDH3A2 (107511066), ALDH1B1 (107511660), ALDH2 (107513257); aldehyde dehydrogenase family 9 member A1: ALDH9A1 (107512731); aldehyde dehydrogenase family 7 member A1: ALDH7A1.
Step 4: 4-Acetamidobutanoate <=> 4-Aminobutanoate. Reaction R01987. No gene is listed for this step.

Reaction sequence 86:
Step 1: N-Acylsphingosine <=> Glucosylceramide. UDP-glucose + N-Acylsphingosine <=> UDP + Glucosylceramide (R01497, EC 2.4.1.80). Catalysed by ceramide glucosyltransferase: UGCG (107500772).
Step 2: Glucosylceramide <=> Lactosylceramide. Glucosylceramide + UDP-alpha-D-galactose <=> Lactosylceramide + UDP (R03354, EC 2.4.1.274). Catalysed by beta-1,4-galactosyltransferase 6: B4GALT6 (107521759); beta-1,4-galactosyltransferase 5: B4GALT5 (107510330).

Reaction sequence 87:
Step 1: L-Glutamate <=> gamma-L-Glutamyl-L-cysteine. ATP + L-Glutamate + L-Cysteine <=> ADP + Orthophosphate + gamma-L-Glutamyl-L-cysteine (R00894, EC 6.3.2.2). Catalysed by glutamate---cysteine ligase catalytic subunit: GCLC (107515262); glutamate---cysteine ligase regulatory subunit: GCLM (107504761).
Step 2: gamma-L-Glutamyl-L-cysteine <=> Glutathione. ATP + gamma-L-Glutamyl-L-cysteine + Glycine <=> ADP + Orthophosphate + Glutathione (R00497, EC 6.3.2.3). Catalysed by glutathione synthase: GSS (107500789).

Reaction sequence 88:
Step 1: 7-Dehydrocholesterol <=> Vitamin D3. 7-Dehydrocholesterol + hn <=> Vitamin D3 (R03311). Non-enzymatic.
Step 2: Vitamin D3 <=> Calcidiol. Calcidiol + [Oxidized NADPH---hemoprotein reductase] + H2O <=> Vitamin D3 + [Reduced NADPH---hemoprotein reductase] + Oxygen (R03611, EC 1.14.14.24). Catalysed by vitamin D 25-hydroxylase: 107519432.
Step 3: Calcidiol <=> Calcitriol. Calcidiol + 2 Reduced adrenal ferredoxin + 2 H+ + Oxygen <=> Calcitriol + Oxidized adrenal ferredoxin + H2O (R03610, EC 1.14.15.18). Catalysed by calcidiol 1-monooxygenase (25-hydroxyvitamin D3 1alpha-hydroxylase): 107501490.

Reaction sequence 89:
Step 1: Sphingosine <=> Sphingosine 1-phosphate. Sphingosine + ATP <=> Sphingosine 1-phosphate + ADP (R01926, EC 2.7.1.91). Catalysed by sphingosine kinase: SPHK2 (107498846), SPHK1 (107501245).
Step 2: Sphingosine 1-phosphate <=> Ethanolamine phosphate. Sphingosine 1-phosphate <=> Ethanolamine phosphate + Hexadecenal (R06516, EC 4.1.2.27). Catalysed by sphinganine-1-phosphate aldolase: SGPL1 (107498214).

Reaction sequence 90:
Step 1: Lactosylceramide <=> Globotriaosylceramide. UDP-D-galactose + Lactosylceramide <=> UDP + Globotriaosylceramide (R05960, EC 2.4.1.228). Catalysed by lactosylceramide 4-alpha-galactosyltransferase: A4GALT (107505557).
Step 2: Globotriaosylceramide <=> Globoside. UDP-N-acetyl-D-galactosamine + Globotriaosylceramide <=> UDP + Globoside (R05962, EC 2.4.1.79). Catalysed by galactosylgalactosylglucosylceramide beta-D-acetylgalactosaminyltransferase: B3GALNT1 (107513039).

Reaction sequence 91:
Step 1: Lactosylceramide <=> Lc3Cer. UDP-N-acetyl-D-glucosamine + Lactosylceramide <=> UDP + Lc3Cer (R05971, EC 2.4.1.206). Catalysed by beta-1,3-N-acetylglucosaminyltransferase 5: B3GNT5 (107507023).
Step 2: Lc3Cer <=> Lc4Cer. UDP-D-galactose + Lc3Cer <=> UDP + Lc4Cer (R06006, EC 2.4.1.86). Catalysed by beta-1,3-galactosyltransferase 5: B3GALT5 (107498542); beta-1,3-galactosyltransferase 1: B3GALT1 (107521029); beta-1,3-galactosyltransferase 2: B3GALT2 (107498972).

Reaction sequence 92:
Step 1: Starch <=> D-Glucose 1-phosphate. Starch + Orthophosphate <=> Amylose + D-Glucose 1-phosphate (R02111, EC 2.4.1.1). Catalysed by glycogen phosphorylase: PYGB (107499904), PYGL (107511448), PYGM (107517224); glycogen debranching enzyme: AGL (107504281).
Step 2: D-Glucose 1-phosphate <=> D-Glucose 6-phosphate (R08639, EC 5.4.2.2). Catalysed by phosphoglucomutase: PGM1 (107508518).

Reaction sequence 93:
Step 1: GDP-mannose <=> GDP-4-dehydro-6-deoxy-D-mannose. GDP-mannose <=> GDP-4-dehydro-6-deoxy-D-mannose + H2O (R00888, EC 4.2.1.47). Catalysed by GDPmannose 4,6-dehydratase: GMDS (107499780).
Step 2: GDP-4-dehydro-6-deoxy-D-mannose <=> GDP-L-fucose. GDP-L-fucose + NADP+ <=> GDP-4-dehydro-6-deoxy-D-mannose + NADPH + H+ (R05692, EC 1.1.1.271). Catalysed by GDP-L-fucose synthase: GFUS (107507888).

Reaction sequence 94:
Step 1: L-Fucose <=> L-Fucose 1-phosphate. ATP + L-Fucose <=> ADP + L-Fucose 1-phosphate (R03161, EC 2.7.1.52). Catalysed by fucokinase: FCSK (107520544).
Step 2: L-Fucose 1-phosphate <=> GDP-L-fucose. GTP + L-Fucose 1-phosphate <=> Diphosphate + GDP-L-fucose (R01951, EC 2.7.7.30). Catalysed by fucose-1-phosphate guanylyltransferase: FPGT (107511006).

Reaction sequence 95 (genes listed for only part of it):
Step 1: Cholesterol <=> 7alpha-Hydroxycholesterol. Cholesterol + Oxygen + [Reduced NADPH---hemoprotein reductase] <=> 7alpha-Hydroxycholesterol + [Oxidized NADPH---hemoprotein reductase] + H2O (R01463, EC 1.14.14.23). Catalysed by cholesterol 7alpha-monooxygenase: 107521198.
Step 2: 7alpha-Hydroxycholesterol <=> 7alpha-Hydroxycholest-4-en-3-one. 7alpha-Hydroxycholesterol + NAD+ <=> 7alpha-Hydroxycholest-4-en-3-one + NADH + H+ (R04263, EC 1.1.1.181). Catalysed by cholest-5-ene-3beta,7alpha-diol 3beta-dehydrogenase: HSD3B7 (107503987).
Step 3: 7alpha-Hydroxycholest-4-en-3-one <=> 4-Cholesten-7alpha,12alpha-diol-3-one. 7alpha-Hydroxycholest-4-en-3-one + [Reduced NADPH---hemoprotein reductase] + Oxygen <=> 4-Cholesten-7alpha,12alpha-diol-3-one + [Oxidized NADPH---hemoprotein reductase] + H2O (R04826, EC 1.14.14.139). Catalysed by sterol 12-alpha-hydroxylase: 107519986.
Step 4: 4-Cholesten-7alpha,12alpha-diol-3-one <=> 7alpha,12alpha-Dihydroxy-5beta-cholestan-3-one. 7alpha,12alpha-Dihydroxy-5beta-cholestan-3-one + NADP+ <=> 4-Cholesten-7alpha,12alpha-diol-3-one + NADPH + H+ (R04823, EC 1.3.1.3). Catalysed by 3-oxo-5-beta-steroid 4-dehydrogenase: AKR1D1 (107499059).
Step 5: 7alpha,12alpha-Dihydroxy-5beta-cholestan-3-one <=> 3alpha,7alpha,12alpha-Trihydroxy-5beta-cholestane. Reaction R04824 or R04825. No gene is listed for this step.
Step 6: 3alpha,7alpha,12alpha-Trihydroxy-5beta-cholestane <=> 3alpha,7alpha,12alpha,26-Tetrahydroxy-5beta-cholestane. 3alpha,7alpha,12alpha-Trihydroxy-5beta-cholestane + Oxygen + 2 H+ + 2 Reduced adrenal ferredoxin <=> 3alpha,7alpha,12alpha,26-Tetrahydroxy-5beta-cholestane + H2O + 2 Oxidized adrenal ferredoxin (R04807, EC 1.14.15.15). Catalysed by cholestanetriol 26-monooxygenase: 107516735.
Step 7: 3alpha,7alpha,12alpha,26-Tetrahydroxy-5beta-cholestane <=> 3alpha,7alpha,12alpha-Trihydroxy-5beta-cholestan-26-al (R08759, EC 1.14.15.15). Catalysed by cholestanetriol 26-monooxygenase: 107516735.
Step 8: 3alpha,7alpha,12alpha-Trihydroxy-5beta-cholestan-26-al <=> 3alpha,7alpha,12alpha-Trihydroxy-5beta-cholestanoate. 3alpha,7alpha,12alpha-Trihydroxy-5beta-cholestan-26-al + Oxygen + 2 H+ + 2 Reduced adrenal ferredoxin <=> 3alpha,7alpha,12alpha-Trihydroxy-5beta-cholestanoate + H2O + 2 Oxidized adrenal ferredoxin (R08761, EC 1.14.15.15). Catalysed by cholestanetriol 26-monooxygenase: 107516735.
Step 9: 3alpha,7alpha,12alpha-Trihydroxy-5beta-cholestanoate <=> (25R)-3alpha,7alpha,12alpha-Trihydroxy-5beta-cholestan-26-oyl-CoA. 3alpha,7alpha,12alpha-Trihydroxy-5beta-cholestanoate + ATP + CoA <=> (25R)-3alpha,7alpha,12alpha-Trihydroxy-5beta-cholestan-26-oyl-CoA + AMP + Diphosphate (R08733, EC 6.2.1.7). Catalysed by solute carrier family 27 (fatty acid transporter), member 5: SLC27A5.
Step 10: (25R)-3alpha,7alpha,12alpha-Trihydroxy-5beta-cholestan-26-oyl-CoA <=> (25S)-3alpha,7alpha,12alpha-Trihydroxy-5beta-cholestan-26-oyl-CoA (R08734, EC 5.1.99.4). Catalysed by alpha-methylacyl-CoA racemase: AMACR (107498645).
Step 11: (25S)-3alpha,7alpha,12alpha-Trihydroxy-5beta-cholestan-26-oyl-CoA <=> (24E)-3alpha,7alpha,12alpha-Trihydroxy-5beta-cholest-24-enoyl-CoA. Reaction R08735 (ACOX2), as in step 1 of reaction sequence 22.
Step 12: (24E)-3alpha,7alpha,12alpha-Trihydroxy-5beta-cholest-24-enoyl-CoA <=> (24R,25R)-3alpha,7alpha,12alpha,24-Tetrahydroxy-5beta-cholestanoyl-CoA. Reaction R04813 (HSD17B4), as in step 2 of reaction sequence 22.
Step 13: (24R,25R)-3alpha,7alpha,12alpha,24-Tetrahydroxy-5beta-cholestanoyl-CoA <=> 3alpha,7alpha,12alpha-Trihydroxy-5beta-24-oxocholestanoyl-CoA. Reaction R04812 (HSD17B4), as in step 3 of reaction sequence 22.
Step 14: 3alpha,7alpha,12alpha-Trihydroxy-5beta-24-oxocholestanoyl-CoA <=> Choloyl-CoA. Reaction R03719 (SCP2), as in step 4 of reaction sequence 22.
Step 15: Choloyl-CoA <=> Cholic acid. Choloyl-CoA + H2O <=> Cholic acid + CoA (R07296, EC 3.1.2.27). Catalysed by bile acid-CoA:amino acid N-acyltransferase: 107499578, 107499579; acyl-CoA thioesterase 8: ACOT8 (107514587).
Step 16: From the product of step 2: 7alpha-Hydroxycholest-4-en-3-one <=> 7alpha-Hydroxy-5beta-cholestan-3-one. 7alpha-Hydroxy-5beta-cholestan-3-one + NADP+ <=> 7alpha-Hydroxycholest-4-en-3-one + NADPH + H+ (R04817, EC 1.3.1.3). Catalysed by 3-oxo-5-beta-steroid 4-dehydrogenase: AKR1D1.
Step 17: 7alpha-Hydroxy-5beta-cholestan-3-one <=> 3alpha,7alpha-Dihydroxy-5beta-cholestane. Reaction R04818 or R04819. No gene is listed for this step.
Step 18: 3alpha,7alpha-Dihydroxy-5beta-cholestane <=> 3alpha,7alpha,26-Trihydroxy-5beta-cholestane. 3alpha,7alpha-Dihydroxy-5beta-cholestane + Oxygen + 2 H+ + 2 Reduced adrenal ferredoxin <=> 3alpha,7alpha,26-Trihydroxy-5beta-cholestane + H2O + 2 Oxidized adrenal ferredoxin (R04806, EC 1.14.15.15). Catalysed by cholestanetriol 26-monooxygenase: 107516735.
Step 19: 3alpha,7alpha,26-Trihydroxy-5beta-cholestane <=> 3alpha,7alpha-Dihydroxy-5beta-cholestan-26-al (R08758, EC 1.14.15.15). Catalysed by cholestanetriol 26-monooxygenase: 107516735.
Step 20: 3alpha,7alpha-Dihydroxy-5beta-cholestan-26-al <=> 3alpha,7alpha-Dihydroxy-5beta-cholestanate. 3alpha,7alpha-Dihydroxy-5beta-cholestan-26-al + Oxygen + 2 H+ + 2 Reduced adrenal ferredoxin <=> 3alpha,7alpha-Dihydroxy-5beta-cholestanate + H2O + 2 Oxidized adrenal ferredoxin (R08760, EC 1.14.15.15). Catalysed by cholestanetriol 26-monooxygenase: 107516735.
Step 21: 3alpha,7alpha-Dihydroxy-5beta-cholestanate <=> (25R)-3alpha,7alpha-Dihydroxy-5beta-cholestanoyl-CoA. 3alpha,7alpha-Dihydroxy-5beta-cholestanate + ATP + CoA <=> (25R)-3alpha,7alpha-Dihydroxy-5beta-cholestanoyl-CoA + AMP + Diphosphate (R08738, EC 6.2.1.7). Catalysed by solute carrier family 27 (fatty acid transporter), member 5: SLC27A5.
Step 22: (25R)-3alpha,7alpha-Dihydroxy-5beta-cholestanoyl-CoA <=> (25S)-3alpha,7alpha-Dihydroxy-5beta-cholestanoyl-CoA (R08739, EC 5.1.99.4). Catalysed by alpha-methylacyl-CoA racemase: AMACR.
Step 23: (25S)-3alpha,7alpha-Dihydroxy-5beta-cholestanoyl-CoA <=> (24E)-3alpha,7alpha-Dihydroxy-5beta-cholest-24-enoyl-CoA. Reaction R08740 (ACOX2), as in step 5 of reaction sequence 22.
Step 24: (24E)-3alpha,7alpha-Dihydroxy-5beta-cholest-24-enoyl-CoA <=> (24R,25R)-3alpha,7alpha,24-Trihydroxy-5beta-cholestanoyl-CoA. Reaction R04809 (HSD17B4), as in step 6 of reaction sequence 22.
Step 25: (24R,25R)-3alpha,7alpha,24-Trihydroxy-5beta-cholestanoyl-CoA <=> 3alpha,7alpha-Dihydroxy-5beta-24-oxocholestanoyl-CoA. Reaction R04810 (HSD17B4), as in step 7 of reaction sequence 22.
Step 26: 3alpha,7alpha-Dihydroxy-5beta-24-oxocholestanoyl-CoA <=> Chenodeoxycholoyl-CoA. Reaction R04811 (SCP2), as in step 8 of reaction sequence 22.
Step 27: Chenodeoxycholoyl-CoA <=> Chenodeoxycholate. Chenodeoxycholate + CoA <=> Chenodeoxycholoyl-CoA + H2O (R03974, EC 3.1.2.27). Catalysed by bile acid-CoA:amino acid N-acyltransferase: 107499578, 107499579; acyl-CoA thioesterase 8: ACOT8.

Reaction sequence 96 (genes listed for only part of it):
Step 1: trans,trans-Farnesyl diphosphate <=> Presqualene diphosphate. 2 trans,trans-Farnesyl diphosphate <=> Diphosphate + Presqualene diphosphate (R00702, EC 2.5.1.21). Catalysed by farnesyl-diphosphate farnesyltransferase: FDFT1 (107507225).
Step 2: Presqualene diphosphate <=> Squalene. Presqualene diphosphate + NADPH + H+ <=> Diphosphate + Squalene + NADP+ (R02872, EC 2.5.1.21). Catalysed by farnesyl-diphosphate farnesyltransferase: FDFT1.
Step 3: Squalene <=> (S)-2,3-Epoxysqualene. Squalene + Oxygen + [Reduced NADPH---hemoprotein reductase] <=> (S)-2,3-Epoxysqualene + [Oxidized NADPH---hemoprotein reductase] + H2O (R02874, EC 1.14.14.17). Catalysed by squalene monooxygenase: SQLE (107521591).
Step 4: (S)-2,3-Epoxysqualene <=> Lanosterol (R03199, EC 5.4.99.7). Catalysed by lanosterol synthase: LSS (107510225).
Step 5: Lanosterol <=> 4,4-Dimethyl-5alpha-cholesta-8,14,24-trien-3beta-ol. Lanosterol + 3 [Reduced NADPH---hemoprotein reductase] + 3 Oxygen <=> 4,4-Dimethyl-5alpha-cholesta-8,14,24-trien-3beta-ol + Formate + 3 [Oxidized NADPH---hemoprotein reductase] + 4 H2O (R05640, EC 1.14.14.154). Catalysed by sterol 14alpha-demethylase: 107519059.
Step 6: 4,4-Dimethyl-5alpha-cholesta-8,14,24-trien-3beta-ol <=> 14-Demethyllanosterol. 14-Demethyllanosterol + NADP+ <=> 4,4-Dimethyl-5alpha-cholesta-8,14,24-trien-3beta-ol + NADPH + H+ (R05639, EC 1.3.1.70). Catalysed by Delta14-sterol reductase: TM7SF2 (107497503); Delta14-sterol reductase (lamin-B receptor): LBR (107521069).
Step 7: 14-Demethyllanosterol <=> 4alpha-Methylzymosterol-4-carboxylate. 14-Demethyllanosterol + 6 Ferrocytochrome b5 + 3 Oxygen + 6 H+ <=> 4alpha-Methylzymosterol-4-carboxylate + 6 Ferricytochrome b5 + 4 H2O (R07509, EC 1.14.18.9). Catalysed by methylsterol monooxygenase: MSMO1 (107515609), 107518536.
Step 8: 4alpha-Methylzymosterol-4-carboxylate <=> 3-Keto-4-methylzymosterol. 4alpha-Methylzymosterol-4-carboxylate + NADP+ <=> 3-Keto-4-methylzymosterol + NADPH + H+ + CO2 (R07494, EC 1.1.1.170). Catalysed by sterol-4alpha-carboxylate 3-dehydrogenase (decarboxylating): NSDHL (107520609).
Step 9: 3-Keto-4-methylzymosterol <=> 4alpha-Methylzymosterol. Reaction R07495. No gene is listed for this step.
Step 10: 4alpha-Methylzymosterol <=> 4alpha-Carboxy-5alpha-cholesta-8,24-dien-3beta-ol. 4alpha-Methylzymosterol + 6 Ferrocytochrome b5 + 3 Oxygen + 6 H+ <=> 4alpha-Carboxy-5alpha-cholesta-8,24-dien-3beta-ol + 6 Ferricytochrome b5 + 4 H2O (R12403, EC 1.14.18.9). Catalysed by methylsterol monooxygenase: MSMO1, 107518536.
Step 11: 4alpha-Carboxy-5alpha-cholesta-8,24-dien-3beta-ol <=> Zymosterone. 4alpha-Carboxy-5alpha-cholesta-8,24-dien-3beta-ol + NADP+ <=> Zymosterone + NADPH + H+ + CO2 (R12404, EC 1.1.1.170). Catalysed by sterol-4alpha-carboxylate 3-dehydrogenase (decarboxylating): NSDHL.
Step 12: Zymosterone <=> Zymosterol. Reaction R12405. No gene is listed for this step.
Step 13: Zymosterol <=> 5alpha-Cholest-8-en-3beta-ol. Zymosterol + NADPH + H+ <=> 5alpha-Cholest-8-en-3beta-ol + NADP+ (R07498, EC 1.3.1.72). Catalysed by Delta24-sterol reductase: DHCR24 (107497957).
Step 14: 5alpha-Cholest-8-en-3beta-ol <=> Lathosterol. Lathosterol <=> 5alpha-Cholest-8-en-3beta-ol (R03353, EC 5.3.3.5). Catalysed by cholestenol Delta-isomerase: EBP (107515036).
Step 15: Lathosterol <=> 7-Dehydrocholesterol. Lathosterol + 2 Ferrocytochrome b5 + Oxygen + 2 H+ <=> 7-Dehydrocholesterol + 2 Ferricytochrome b5 + 2 H2O (R07215, EC 1.14.19.20). Catalysed by Delta7-sterol 5-desaturase: SC5D (107519049).
Step 16: 7-Dehydrocholesterol <=> Cholesterol. Cholesterol + NAD+ <=> 7-Dehydrocholesterol + NADH + H+ (R01451, EC 1.3.1.21). Catalysed by 7-dehydrocholesterol reductase: DHCR7 (107503327). Alternatively: Cholesterol + NADP+ <=> 7-Dehydrocholesterol + NADPH + H+ (R01456, EC 1.3.1.21). Catalysed by 7-dehydrocholesterol reductase: DHCR7.

Reaction sequence 97 (genes listed for only part of it):
Step 1: D-Ribulose 1,5-bisphosphate <=> 2-Phosphoglycolate + 3-Phospho-D-glycerate. Reaction R03140. No gene is listed for this step.
Step 2: 2-Phosphoglycolate <=> Glycolate. 2-Phosphoglycolate + H2O <=> Glycolate + Orthophosphate (R01334, EC 3.1.3.18). Catalysed by phosphoglycolate phosphatase: PGP (107506048).
Step 3: Glycolate + Oxygen <=> Glyoxylate + Hydrogen peroxide (R00475, EC 1.1.3.15). Catalysed by (S)-2-hydroxy-acid oxidase: HAO1 (107508434).
Step 4: Hydrogen peroxide => Oxygen. 2 Hydrogen peroxide <=> Oxygen + 2 H2O (R00009, EC 1.11.1.6). Catalysed by catalase: CAT (107504104).
Step 5: From the product of step 3: Glyoxylate + L-Glutamate <=> 2-Oxoglutarate + Glycine. Glycine + 2-Oxoglutarate <=> Glyoxylate + L-Glutamate (R00372, EC 2.6.1.44). Catalysed by alanine-glyoxylate transaminase / (R)-3-amino-2-methylpropionate-pyruvate transaminase: AGXT2 (107509702); alanine-glyoxylate transaminase / serine-glyoxylate transaminase / serine-pyruvate transaminase: AGXT (107510573).
  Alternative to step 5: Glyoxylate <=> Glycine. L-Alanine + Glyoxylate <=> Pyruvate + Glycine (R00369, EC 2.6.1.44). Catalysed by alanine-glyoxylate transaminase / (R)-3-amino-2-methylpropionate-pyruvate transaminase: AGXT2; alanine-glyoxylate transaminase / serine-glyoxylate transaminase / serine-pyruvate transaminase: AGXT.
Step 6: Glycine <=> L-Serine. Reaction R00945 (SHMT2, SHMT1), as in step 1 of reaction sequence 41.
Step 7: L-Serine + Glyoxylate <=> Hydroxypyruvate + Glycine (R00588, EC 2.6.1.45). Catalysed by alanine-glyoxylate transaminase / serine-glyoxylate transaminase / serine-pyruvate transaminase: AGXT.
Step 8: Hydroxypyruvate <=> D-Glycerate. D-Glycerate + NAD+ <=> Hydroxypyruvate + NADH + H+ (R01388, EC 1.1.1.81). Catalysed by glyoxylate/hydroxypyruvate reductase: GRHPR (107511665). Alternatively: D-Glycerate + NADP+ <=> Hydroxypyruvate + NADPH + H+ (R01392, EC 1.1.1.79, 1.1.1.81). Catalysed by glyoxylate/hydroxypyruvate reductase: GRHPR.
Step 9: D-Glycerate <=> 3-Phospho-D-glycerate. Reaction R01514. No gene is listed for this step.
Step 10: From the product of step 7: Glycine <=> Ammonia. Reaction R01221 (GLDC, DLD, AMT, 107518581, GCSH), as in step 4 of reaction sequence 56.

Reaction sequence 98 (genes listed for only part of it):
Step 1: GTP <=> Formamidopyrimidine nucleoside triphosphate. Reaction R00428 (GCH1), as in step 1 of reaction sequence 33.
Step 2: Formamidopyrimidine nucleoside triphosphate <=> 2,5-Diaminopyrimidine nucleoside triphosphate. Reaction R05046 (GCH1), as in step 2 of reaction sequence 33.
Step 3: 2,5-Diaminopyrimidine nucleoside triphosphate <=> 2,5-Diamino-6-(5'-triphosphoryl-3',4'-trihydroxy-2'-oxopentyl)-amino-4-oxopyrimidine. Reaction R05048 (GCH1), as in step 3 of reaction sequence 33.
Step 4: 2,5-Diamino-6-(5'-triphosphoryl-3',4'-trihydroxy-2'-oxopentyl)-amino-4-oxopyrimidine <=> 7,8-Dihydroneopterin 3'-triphosphate. Reaction R04639 (GCH1), as in step 4 of reaction sequence 33.
Step 5: 7,8-Dihydroneopterin 3'-triphosphate <=> Dihydroneopterin phosphate. Reaction R04638. No gene is listed for this step.
Step 6: Dihydroneopterin phosphate <=> 7,8-Dihydroneopterin. Reaction R04621. No gene is listed for this step.
  Alternative to steps 5-6: 7,8-Dihydroneopterin 3'-triphosphate <=> 7,8-Dihydroneopterin. 7,8-Dihydroneopterin 3'-triphosphate + 3 H2O <=> 7,8-Dihydroneopterin + 3 Orthophosphate (R04620, EC 3.1.3.1). Catalysed by alkaline phosphatase: 107504939, 107504991, ALPL (107513051).
Step 7: 7,8-Dihydroneopterin <=> 6-(Hydroxymethyl)-7,8-dihydropterin. Reaction R03504. No gene is listed for this step.

This pathway is Metabolic pathways - Rousettus aegyptiacus (Egyptian rousette).
KEGG pathway ray01100
